One subsystem of AGORA 1.03 Gordonia rubripertincta NBRC 101908, a genome-scale metabolic model of Gordonia rubripertincta NBRC 101908: 8 reactions and 9 genes.

1. Hexosaminidase, EC 3.2.1.52
   N,N-diacetylchitobiose + H2O <-> 2 N-acetyl-D-glucosamine  (cytosol)
   Genes: g.23931.CDS.1492

2. N-acetylmannosamine 6-phosphate epimerase, EC 5.1.3.9
   N-acetyl-D-mannosamine 6-phosphate(2-) <-> N-acetyl-D-glucosamine 6-phosphate(2-)  (cytosol)
   Genes: g.23931.CDS.1980 or g.23931.CDS.3785 or g.23931.CDS.3851

3. Glutamine-Fructose-6-Phosphate Transaminase, EC 2.6.1.16
   D-Fructose 6-phosphate + L-glutamine -> D-Glucosamine 6-phosphate + L-glutamate(1-)  (cytosol)
   Genes: 1077975.4.peg.1149

4. UDP-N-Acetylglucosamine Diphosphorylase, EC 2.7.7.23
   N-Acetyl-D-glucosamine 1-phosphate + H+ + UTP -> Diphosphate + UDP-N-acetyl-alpha-D-glucosamine(2-)  (cytosol)
   Genes: 1077975.4.peg.4417

5. UDP-N-Acetylglucosamine 4-Epimerase, EC 5.1.3.2, 5.1.3.7
   UDP-N-acetyl-alpha-D-glucosamine(2-) <-> UDP-N-acetyl-D-galactosamine(2-)  (cytosol)
   Genes: g.23931.CDS.2641

6. UDP-N-acetylglucosamine acyltransferase, EC 2.3.1.129
   (R)-3-Hydroxytetradecanoyl-[acyl-carrier protein] + UDP-N-acetyl-alpha-D-glucosamine(2-) <-> acyl carrier protein + UDP-3-O-(3-hydroxytetradecanoyl)-N-acetylglucosamine  (cytosol)
   Genes: unknown gene

7. UDP-N-acetylglucosamine 1-carboxyvinyltransferase (EC 2.5.1.7)
   Phosphoenolpyruvate + UDP-N-acetyl-alpha-D-glucosamine(2-) <-> phosphate + UDP-N-acetyl-3-O-(1-carboxyvinyl)-D-glucosamine  (cytosol)
   Genes: g.23931.CDS.160

8. UDPgalactopyranose mutase, EC 5.4.99.9
   UDP-D-galactose(2-) -> UDP-D-galacto-1,4-furanose  (cytosol)
   Genes: g.23931.CDS.3946

Subsystem: Aminosugar metabolism